1343.0 (lanl/friendlyNets): Propanoate metabolism
Organism: Streptococcus vestibularis
3 reactions and 5 genes.
The model file names no subsystems; reactions are grouped by the subsystem or pathway that their identifiers have in BiGG, VMH, KEGG or MetaCyc, so a group may be only a fragment of its pathway.

reaction | equation | compartment | EC | gene rule | PMID
rxn04794_c0: propanoyl-CoA:formate C-propanoyltransferase | CoA + 2-Oxobutyrate <=> Propionyl-CoA + Formate | cytosol | 2.3.1.-, 2.3.1.54 | VED89305.1 | -
rxn00670_c0: propanoyl-CoA:phosphate propanoyltransferase | Phosphate + Propionyl-CoA <=> Propionyl phosphate + CoA | cytosol | 2.3.1.-, 2.3.1.222, 2.3.1.8 | VED88852.1 | -
rxn01710_c0: Propane-1,3-diol:NAD+ 1-oxidoreductase | Propanal + NADH + H+ <=> Optal + NAD | cytosol | 1.1.1.1, 1.1.1.202 | VED87802.1 or VED87930.1 or VED89694.1 | -

Genes: VED89305.1, VED88852.1, VED87802.1, VED87930.1, VED89694.1